Pathway: Metabolic pathways - Crocuta crocuta (spotted hyena) (part 9 of 11)
KEGG pathway ccru01100
Organism: Crocuta crocuta (spotted hyena) (Eukaryotes > Animals > Mammals > Carnivora)
Projected from a reference pathway through KEGG orthologs, so not all of it need apply to this organism.
Only part of this genome's gene assignments is listed here.

## Further reactions
* Cys-Gly <=> Glycine + L-Cysteine. Cys-Gly + H2O <=> L-Cysteine + Glycine (R00899, EC 3.4.11.2). Catalysed by aminopeptidase N: ANPEP (144240106).
* Glutathione <=> (5-L-Glutamyl)-L-amino acid. Glutathione + L-Amino acid <=> Cys-Gly + (5-L-Glutamyl)-L-amino acid (R01262, EC 2.3.2.2). Catalysed by gamma-glutamyltranspeptidase / glutathione hydrolase: GGT6, GGT7; gamma-glutamyltranspeptidase / glutathione hydrolase / leukotriene-C4 hydrolase: GGT1, GGT5.
* (5-L-Glutamyl)-L-amino acid <=> 5-Oxoproline. (5-L-Glutamyl)-L-amino acid <=> 5-Oxoproline + L-Amino acid (R03749, EC 4.3.2.9). Catalysed by gamma-glutamylcyclotransferase: GGCT.
* Glutathione <=> R-S-Glutathione. RX + Glutathione <=> Halide + R-S-Glutathione (R03522, EC 2.5.1.18). Catalysed by prostaglandin-H2 D-isomerase / glutathione transferase: HPGDS (144230107); glutathione S-transferase kappa 1: GSTK1 (144242975); glutathione S-transferase P: GSTP1 (144237748); glutathione transferase: LANCL1 (144237320).
* R-S-Glutathione <=> R-S-Cysteinylglycine. R-S-Glutathione + H2O <=> R-S-Cysteinylglycine + L-Glutamate (R03916, EC 2.3.2.2). Catalysed by gamma-glutamyltranspeptidase / glutathione hydrolase: GGT6, GGT7; gamma-glutamyltranspeptidase / glutathione hydrolase / leukotriene-C4 hydrolase: GGT1, GGT5.
* R-S-Cysteinylglycine <=> S-Substituted L-cysteine. R-S-Cysteinylglycine + H2O <=> S-Substituted L-cysteine + Glycine (R04951, EC 3.4.11.2). Catalysed by aminopeptidase N: ANPEP.
* S-Substituted L-cysteine <=> S-Substituted N-acetyl-L-cysteine. Acetyl-CoA + S-Substituted L-cysteine <=> CoA + S-Substituted N-acetyl-L-cysteine (R04950, EC 2.3.1.80). Catalysed by N-acetyltransferase 8: NAT8 (144233328).
* Glutathione disulfide <=> Glutathione. 2 Glutathione + NADP+ <=> Glutathione disulfide + NADPH + H+ (R00115, EC 1.8.1.7). Catalysed by glutathione reductase (NADPH): GSR (144239249).
* Glutathione <=> 5-Oxoproline + Cys-Gly. Glutathione <=> Cys-Gly + 5-Oxoproline (R11861, EC 4.3.2.7). Catalysed by glutathione-specific gamma-glutamylcyclotransferase: CHAC1 (144231959), CHAC2 (144238550).
* Glutathione disulfide <=> Glutathione. Hydrogen peroxide + 2 Glutathione <=> Glutathione disulfide + 2 H2O (R00274, EC 1.11.1.9). Catalysed by glutathione peroxidase: 144221859, GPX5 (144221866), GPX2 (144233985), GPX3 (144235448), GPX8 (144239015), GPX1 (144242307), GPX7 (144244480).
* Glutathione disulfide <=> Glutathione. Insulin + 2 Glutathione <=> Reduced insulin + Glutathione disulfide (R02824, EC 1.8.4.2). Catalysed by protein-disulfide reductase (glutathione): TXNDC12 (144244418).
* Glutathione disulfide <=> Glutathione. Protein dithiol + Glutathione disulfide <=> Protein disulfide + 2 Glutathione (R03915, EC 1.8.4.2). Catalysed by protein-disulfide reductase (glutathione): TXNDC12.
* Glutathione disulfide <=> Glutathione. 2 Glutathione + ROOH <=> Glutathione disulfide + H2O + ROH (R12578, EC 1.11.1.27). Catalysed by peroxiredoxin 6: PRDX6.
* Lc4Cer <=> 3'-isoLM1. CMP-N-acetylneuraminate + Lc4Cer <=> CMP + 3'-isoLM1 (R06153, EC 2.4.3.6). Catalysed by N-acetyllactosaminide alpha-2,3-sialyltransferase (sialyltransferase 6): ST3GAL3 (144221541); beta-galactoside alpha-2,3-sialyltransferase (sialyltransferase 4C): ST3GAL4 (144225383).
* IV2Fuc-Lc4Cer <=> Type IB glycolipid. UDP-D-galactose + IV2Fuc-Lc4Cer <=> UDP + Type IB glycolipid (R06168, EC 2.4.1.37). Catalysed by histo-blood group ABO system transferase: 144226827.
* Lc4Cer <=> (Gal)3 (Glc)1 (GlcNAc)1 (Cer)1. UDP-D-galactose + Lc4Cer <=> UDP + G00038 (R06169, EC 2.4.1.87). Catalysed by N-acetyllactosaminide 3-alpha-galactosyltransferase: GGTA1 (144236124).
* Paragloboside <=> nLc5Cer. UDP-N-acetyl-D-glucosamine + Paragloboside <=> UDP + nLc5Cer (R05975, EC 2.4.1.149). Catalysed by N-acetyllactosaminide beta-1,3-N-acetylglucosaminyltransferase: B3GNT2 (144233483).
* nLc5Cer <=> nLc6Cer. UDP-D-galactose + nLc5Cer <=> UDP + nLc6Cer (R06033, EC 2.4.1.-). Catalysed by beta-1,4-galactosyltransferase 1: B4GALT1; beta-1,4-galactosyltransferase 3: B4GALT3; beta-1,4-galactosyltransferase 4: B4GALT4.
* Paragloboside <=> IV3Gala-nLc4-Cer. UDP-D-galactose + Paragloboside <=> UDP + IV3Gala-nLc4-Cer (R05978, EC 2.4.1.87). Catalysed by N-acetyllactosaminide 3-alpha-galactosyltransferase: GGTA1.
* IV2Fuc-nLc4Cer <=> Type II B antigen. UDP-D-galactose + IV2Fuc-nLc4Cer <=> UDP + Type II B antigen (R06029, EC 2.4.1.37). Catalysed by histo-blood group ABO system transferase: 144226827.
* IV2Fuc-nLc4Cer <=> III3,IV2Fuc-nLc4Cer. GDP-L-fucose + IV2Fuc-nLc4Cer <=> GDP + III3,IV2Fuc-nLc4Cer (R06095, EC 2.4.1.152). Catalysed by 4-galactosyl-N-acetylglucosaminide 3-alpha-L-fucosyltransferase: FUT9 (144240389).
* Paragloboside <=> III3Fuc-nLc4Cer. GDP-L-fucose + Paragloboside <=> GDP + III3Fuc-nLc4Cer (R06025, EC 2.4.1.152). Catalysed by 4-galactosyl-N-acetylglucosaminide 3-alpha-L-fucosyltransferase: FUT9.
* Paragloboside <=> IV4Gala-nLc4-Cer. UDP-D-galactose + Paragloboside <=> UDP + IV4Gala-nLc4-Cer (R11375, EC 2.4.1.228). Catalysed by lactosylceramide 4-alpha-galactosyltransferase: A4GALT.
* Dolichyl diphosphate <=> Dolichyl phosphate. Dolichyl diphosphate + H2O <=> Dolichyl phosphate + Orthophosphate (R01004, EC 3.6.1.43). Catalysed by dolichyldiphosphatase: DOLPP1 (144234956).
* Pyridoxal <=> Pyridoxal phosphate. Pyridoxal phosphate + H2O <=> Pyridoxal + Orthophosphate (R00173, EC 3.1.3.74). Catalysed by pyridoxal phosphate phosphatase PHOSPHO2: PHOSPHO2.
* P1,P3-Bis(5'-adenosyl) triphosphate <=> ADP. P1,P3-Bis(5'-adenosyl) triphosphate + H2O <=> ADP + AMP (R00187, EC 3.6.1.29). Catalysed by bis(5'-adenosyl)-triphosphatase: FHIT (144228428); ectonucleotide pyrophosphatase/phosphodiesterase family member 4: ENPP4 (144232137).
* L-Asparagine <=> L-Aspartate. L-Asparagine + H2O <=> L-Aspartate + Ammonia (R00485, EC 3.5.1.1). Catalysed by L-asparaginase / beta-aspartyl-peptidase: ASRGL1 (144227875).
* L-Asparagine <=> L-Aspartate. ATP + L-Aspartate + L-Glutamine + H2O <=> AMP + Diphosphate + L-Asparagine + L-Glutamate (R00578, EC 6.3.5.4). Catalysed by asparagine synthase (glutamine-hydrolysing): ASNS (144232516).
* ITP <=> IDP. ITP + H2O <=> IDP + Orthophosphate (R00719, EC 3.6.1.5). Catalysed by apyrase: ENTPD3, ENTPD8, ENTPD1.
* IDP <=> IMP. IDP + H2O <=> IMP + Orthophosphate (R00961, EC 3.6.1.5, 3.6.1.6, 3.6.1.64). Catalysed by apyrase: ENTPD3, ENTPD8, ENTPD1; ectonucleoside triphosphate diphosphohydrolase 5/6: ENTPD5, ENTPD6; soluble calcium-activated nucleotidase 1: CANT1; ectonucleoside triphosphate diphosphohydrolase 4: ENTPD4; U8 snoRNA-decapping enzyme: NUDT16 (144221770).
* ITP <=> IMP. ITP + H2O <=> IMP + Diphosphate (R00720, EC 3.6.1.66). Catalysed by XTP/dITP diphosphohydrolase: ITPA.
* Ethanol <=> Acetaldehyde. Ethanol + NADP+ <=> Acetaldehyde + NADPH + H+ (R00746, EC 1.1.1.2). Catalysed by alcohol dehydrogenase (NADP+): AKR1A1.
* Ethanol <=> Acetaldehyde. Ethanol + NAD+ <=> Acetaldehyde + NADH + H+ (R00754, EC 1.1.1.1). Catalysed by S-(hydroxymethyl)glutathione dehydrogenase / alcohol dehydrogenase: ADH5; alcohol dehydrogenase 4: 144230114.
* D-Sorbitol <=> D-Fructose. D-Sorbitol + NAD+ <=> D-Fructose + NADH + H+ (R00875, EC 1.1.1.14). Catalysed by L-iditol 2-dehydrogenase: SORD.
* P1,P4-Bis(5'-uridyl) tetraphosphate <=> UTP. P1,P4-Bis(5'-uridyl) tetraphosphate + H2O <=> UTP + UMP (R00969, EC 3.6.1.17). Catalysed by bis(5'-nucleosidyl)-tetraphosphatase: NUDT2.
* Dolichyl phosphate D-mannose <=> GDP-mannose + Dolichyl phosphate. GDP-mannose + Dolichyl phosphate <=> GDP + Dolichyl phosphate D-mannose (R01009, EC 2.4.1.83). Catalysed by dolichol phosphate-mannose biosynthesis regulatory protein: DPM2; dolichol-phosphate mannosyltransferase subunit 3: DPM3 (144231628).
* D-Ribose <=> D-Ribose 5-phosphate. ATP + D-Ribose <=> ADP + D-Ribose 5-phosphate (R01051, EC 2.7.1.15). Catalysed by ribokinase: RBKS (144239919).
* ADP-ribose <=> D-Ribose 5-phosphate. ADP-ribose + H2O <=> AMP + D-Ribose 5-phosphate (R01054, EC 3.6.1.13, 3.6.1.53). Catalysed by manganese-dependent ADP-ribose/CDP-alcohol diphosphatase: ADPRM (144217140); ADP-ribose diphosphatase / 8-oxo-dGDP phosphatase / ADP-D-ribose pyrophosphorylase: NUDT5 (144226988); ADP-ribose diphosphatase: NUDT9 (144232319).
* P1,P4-Bis(5'-guanosyl) tetraphosphate <=> GTP. P1,P4-Bis(5'-guanosyl) tetraphosphate + H2O <=> GTP + GMP (R01232, EC 3.6.1.17). Catalysed by bis(5'-nucleosidyl)-tetraphosphatase: NUDT2.
* 2-Oxosuccinamate <=> Oxaloacetate. 2-Oxosuccinamate + H2O <=> Oxaloacetate + Ammonia (R00348, EC 3.5.1.3). Catalysed by omega-amidase: NIT2.
* Acyl-[acyl-carrier protein] <=> trans-2,3-Dehydroacyl-[acyl-carrier protein]. Acyl-[acyl-carrier protein] + NADP+ <=> trans-2,3-Dehydroacyl-[acyl-carrier protein] + NADPH + H+ (R01404, EC 1.3.1.-). Catalysed by fatty acid synthase, animal type: FASN; mitochondrial enoyl-[acyl-carrier protein] reductase / trans-2-enoyl-CoA reductase: MECR.
* D-Xylose <=> D-Xylonolactone. D-Xylose + NADP+ <=> D-Xylonolactone + NADPH + H+ (R01430, EC 1.1.1.179). Catalysed by dihydrodiol dehydrogenase / D-xylose 1-dehydrogenase (NADP): DHDH (144217484).
* D-Xylose <=> Xylitol. Xylitol + NADP+ <=> D-Xylose + NADPH + H+ (R01431, EC 1.1.1.21). Catalysed by aldehyde reductase: AKR1B1.
* Cob(I)alamin <=> Cobamide coenzyme. ATP + Cob(I)alamin <=> Triphosphate + Cobamide coenzyme (R01492, EC 2.5.1.17). Catalysed by cob(I)alamin adenosyltransferase: MMAB.
* Deoxycytidine <=> dCMP. dCMP + H2O <=> Deoxycytidine + Orthophosphate (R01664, EC 3.1.3.5, 3.1.3.89). Catalysed by 5'-nucleotidase: NT5M, NT5C2, NT5C1B, NT5C1A, NT5C, NT5DC4; 5'-deoxynucleotidase: HDDC2; 5'-nucleotidase: NT5E.
* Deoxycytidine <=> dCMP. ATP + Deoxycytidine <=> ADP + dCMP (R01666, EC 2.7.1.74). Catalysed by deoxycitidine/deoxyadenosine/deoxyguanosine kinase: DCK.
* Pyridoxal <=> 4-Pyridoxate. Pyridoxal + Oxygen + H2O <=> 4-Pyridoxate + Hydrogen peroxide (R01709, EC 1.2.3.1). Catalysed by aldehyde oxidase: 144217882.
* Pyridoxal <=> Pyridoxamine. Pyridoxamine + H2O + Oxygen <=> Pyridoxal + Ammonia + Hydrogen peroxide (R01710, EC 1.4.3.5). Catalysed by pyridoxamine 5'-phosphate oxidase: PNPO.
* Pyridoxal <=> Pyridoxine. Pyridoxine + Oxygen <=> Pyridoxal + Hydrogen peroxide (R01711, EC 1.4.3.5). Catalysed by pyridoxamine 5'-phosphate oxidase: PNPO.
* (R)-S-Lactoylglutathione <=> (R)-Lactate. (R)-S-Lactoylglutathione + H2O <=> Glutathione + (R)-Lactate (R01736, EC 3.1.2.6). Catalysed by hydroxyacylglutathione hydrolase: HAGH (144230453).
* D-Sorbitol <=> alpha-D-Glucose. D-Sorbitol + NADP+ <=> alpha-D-Glucose + NADPH + H+ (R01787, EC 1.1.1.21). Catalysed by aldehyde reductase: AKR1B1.
* Sedoheptulose <=> Sedoheptulose 7-phosphate. ATP + Sedoheptulose <=> ADP + Sedoheptulose 7-phosphate (R01844, EC 2.7.1.14). Catalysed by sedoheptulokinase: SHPK (144219624).
* D-Glucosamine <=> D-Glucosamine 6-phosphate. ATP + D-Glucosamine <=> ADP + D-Glucosamine 6-phosphate (R01961, EC 2.7.1.1). Catalysed by hexokinase: HK3, HK2, 144243456, HK1.
* Imidazole-4-acetaldehyde <=> Imidazole-4-acetate. Imidazole-4-acetaldehyde + NAD+ + H2O <=> Imidazole-4-acetate + NADH + H+ (R04065, EC 1.2.1.3). Catalysed by aldehyde dehydrogenase (NAD+): ALDH3A2, ALDH16A1, ALDH2, ALDH1B1; aldehyde dehydrogenase family 9 member A1: ALDH9A1; aldehyde dehydrogenase family 7 member A1: ALDH7A1.
* N-Methylhistamine <=> Methylimidazole acetaldehyde. N-Methylhistamine + H2O + Oxygen <=> Methylimidazole acetaldehyde + Ammonia + Hydrogen peroxide (R04674, EC 1.4.3.4). Catalysed by monoamine oxidase: MAOB, MAOA.
* Methylimidazole acetaldehyde <=> Methylimidazoleacetic acid. Methylimidazole acetaldehyde + NAD+ + H2O <=> Methylimidazoleacetic acid + NADH + H+ (R04996, EC 1.2.1.5). Catalysed by aldehyde dehydrogenase (NAD(P)+): 144217163.
* 5alpha-Pregnane-3,20-dione <=> Progesterone. 5alpha-Pregnane-3,20-dione + NADP+ <=> Progesterone + NADPH + H+ (R02208, EC 1.3.1.22). Catalysed by 3-oxo-5-alpha-steroid 4-dehydrogenase 2: SRD5A2; 3-oxo-5-alpha-steroid 4-dehydrogenase 3 / polyprenol reductase: SRD5A3.
* Prostaglandin H2 <=> Prostaglandin G2. Prostaglandin H2 + Acceptor + H2O <=> Prostaglandin G2 + Reduced acceptor (R00073, EC 1.14.99.1). Catalysed by prostaglandin-endoperoxide synthase 1: PTGS1 (144236135); prostaglandin-endoperoxide synthase 2: PTGS2 (144230908).
* Prostaglandin G2 <=> Arachidonate. Arachidonate + 2 Oxygen <=> Prostaglandin G2 (R01590, EC 1.14.99.1). Catalysed by prostaglandin-endoperoxide synthase 1: PTGS1; prostaglandin-endoperoxide synthase 2: PTGS2.
* Arachidonate <=> Phosphatidylcholine. Phosphatidylcholine + H2O <=> 1-Acyl-sn-glycero-3-phosphocholine + Arachidonate (R01317, EC 3.1.1.4). Catalysed by secretory phospholipase A2: PLA2G3, PLA2G1B, 144239319, PLA2G2F, 144241106, PLA2G2C, 144241314, 144241317, PLA2G12A, PLA2G12B; phospholipase B1, membrane-associated: PLB1; cytosolic phospholipase A2: PLA2G4A, PLA2G4F, PLA2G4E, PLA2G4D, PLA2G4B; calcium-independent phospholipase A2: PLA2G6.
* Arachidonate <=> 12(R)-HPETE. Arachidonate + Oxygen <=> 12(R)-HPETE (R07038, EC 1.13.11.-). Catalysed by arachidonate 12-lipoxygenase (R-type): ALOX12B (144217197).
* Arachidonate <=> 14,15-EET. Arachidonate + Oxygen + NADPH + H+ <=> 14,15-EET + NADP+ + H2O (R07048, EC 1.14.14.1). Catalysed by cytochrome P450 family 2 subfamily B: 144239713; cytochrome P450 family 2 subfamily J: CYP2J2 (144234784).
* 14,15-EET <=> 14,15-DHET. 14,15-EET + H2O <=> 14,15-DHET (R07108, EC 3.3.2.10). Catalysed by soluble epoxide hydrolase / lipid-phosphate phosphatase: EPHX2.
* Arachidonate <=> 11,12-EET. Arachidonate + Oxygen + NADPH + H+ <=> 11,12-EET + NADP+ + H2O (R07050, EC 1.14.14.1). Catalysed by cytochrome P450 family 2 subfamily B: 144239713; cytochrome P450 family 2 subfamily J: CYP2J2.
* 11,12-EET <=> 11,12-DHET. 11,12-EET + H2O <=> 11,12-DHET (R07109, EC 3.3.2.10). Catalysed by soluble epoxide hydrolase / lipid-phosphate phosphatase: EPHX2.
* Arachidonate <=> 8,9-EET. Arachidonate + Oxygen + NADPH + H+ <=> 8,9-EET + NADP+ + H2O (R07051, EC 1.14.14.1). Catalysed by cytochrome P450 family 2 subfamily B: 144239713; cytochrome P450 family 2 subfamily J: CYP2J2.
* 8,9-EET <=> 8,9-DHET. 8,9-EET + H2O <=> 8,9-DHET (R07110, EC 3.3.2.10). Catalysed by soluble epoxide hydrolase / lipid-phosphate phosphatase: EPHX2.
* Arachidonate <=> 5,6-EET. Arachidonate + Oxygen + NADPH + H+ <=> 5,6-EET + NADP+ + H2O (R07052, EC 1.14.14.1). Catalysed by cytochrome P450 family 2 subfamily B: 144239713; cytochrome P450 family 2 subfamily J: CYP2J2.
* 5,6-EET <=> 5,6-DHET. 5,6-EET + H2O <=> 5,6-DHET (R07111, EC 3.3.2.10). Catalysed by soluble epoxide hydrolase / lipid-phosphate phosphatase: EPHX2.
* Arachidonate <=> 8(S)-HPETE. Arachidonate + Oxygen <=> 8(S)-HPETE (R07053, EC 1.13.11.-). Catalysed by arachidonate 15-lipoxygenase (second type) / 8-lipoxygenase (S-type): ALOX15B (144217143).
* Prostaglandin H2 <=> Prostaglandin I2 (R02267, EC 5.3.99.4). Catalysed by prostacyclin synthase: PTGIS (144243301).
* Prostaglandin D2 <=> Prostaglandin H2. Prostaglandin H2 <=> Prostaglandin D2 (R02266, EC 5.3.99.2). Catalysed by prostaglandin-H2 D-isomerase: PTGDS (144237356); prostaglandin-H2 D-isomerase / glutathione transferase: HPGDS.
* Thromboxane A2 <=> Prostaglandin H2. Prostaglandin H2 <=> Thromboxane A2 (R02268, EC 5.3.99.5). Catalysed by thromboxane-A synthase: TBXAS1 (144245719).
* Nicotinamide-beta-riboside <=> Nicotinamide D-ribonucleotide. Nicotinamide D-ribonucleotide + H2O <=> Nicotinamide-beta-riboside + Orthophosphate (R02323, EC 3.1.3.5). Catalysed by 5'-nucleotidase: NT5M, NT5C2, NT5C1B, NT5C1A, NT5C, NT5DC4; 5'-nucleotidase: NT5E.
* Nicotinamide D-ribonucleotide <=> NAD+. NAD+ + H2O <=> AMP + Nicotinamide D-ribonucleotide (R00103, EC 3.6.1.22, 3.6.1.9). Catalysed by ectonucleotide pyrophosphatase/phosphodiesterase family member 1/3: ENPP1, ENPP3; NAD+ diphosphatase: NUDT12, NUDT13.
* Nicotinamide D-ribonucleotide <=> NAD+. ATP + Nicotinamide D-ribonucleotide <=> Diphosphate + NAD+ (R00137, EC 2.7.7.1, 2.7.7.18). Catalysed by nicotinamide mononucleotide adenylyltransferase: NMNAT3, NMNAT2, NMNAT1.
* Nicotinamide D-ribonucleotide <=> Nicotinamide. Nicotinamide D-ribonucleotide + Diphosphate <=> Nicotinamide + 5-Phospho-alpha-D-ribose 1-diphosphate (R01271, EC 2.4.2.12). Catalysed by nicotinamide phosphoribosyltransferase: NAMPT (144217423).
* Nicotinamide-beta-riboside <=> Nicotinamide D-ribonucleotide. ATP + Nicotinamide-beta-riboside <=> ADP + Nicotinamide D-ribonucleotide (R02324, EC 2.7.1.22). Catalysed by nicotinamide/nicotinate riboside kinase: NMRK1.
* Bilirubin <=> Bilirubin beta-diglucuronide. 2 UDP-glucuronate + Bilirubin <=> 2 UDP + Bilirubin beta-diglucuronide (R02389, EC 2.4.1.17). Catalysed by glucuronosyltransferase: 144226968.
* Bilirubin <=> Biliverdin. Bilirubin + NAD+ <=> Biliverdin + NADH + H+ (R02391, EC 1.3.1.24). Catalysed by biliverdin reductase: BLVRA (144245810).
* Bilirubin <=> Biliverdin. Bilirubin + NADP+ <=> Biliverdin + NADPH + H+ (R02393, EC 1.3.1.24). Catalysed by biliverdin reductase: BLVRA.
* Deoxycytidine <=> Deoxyuridine. Deoxycytidine + H2O <=> Deoxyuridine + Ammonia (R02485, EC 3.5.4.5). Catalysed by cytidine deaminase: CDA.
* Deoxyuridine <=> dUMP. ATP + Deoxyuridine <=> ADP + dUMP (R02099, EC 2.7.1.21). Catalysed by thymidine kinase: TK1, TK2.
* Deoxyuridine <=> dUMP. dUMP + H2O <=> Deoxyuridine + Orthophosphate (R02102, EC 3.1.3.5, 3.1.3.89). Catalysed by 5'-nucleotidase: NT5M, NT5C2, NT5C1B, NT5C1A, NT5C, NT5DC4; 5'-deoxynucleotidase: HDDC2; 5'-nucleotidase: NT5E.
* Deoxyuridine <=> Uracil. Deoxyuridine + Orthophosphate <=> Uracil + 2-Deoxy-D-ribose 1-phosphate (R02484, EC 2.4.2.3). Catalysed by uridine phosphorylase: UPP1.
* (R)-Lactaldehyde <=> Methylglyoxal. (R)-Lactaldehyde + NAD+ <=> Methylglyoxal + NADH + H+ (R02527, EC 1.1.1.79). Catalysed by glyoxylate/hydroxypyruvate reductase: GRHPR.
* (R)-S-Lactoylglutathione <=> Methylglyoxal. (R)-S-Lactoylglutathione <=> Glutathione + Methylglyoxal (R02530, EC 4.4.1.5). Catalysed by lactoylglutathione lyase: GLO1 (144224050).
* Prostaglandin E2 <=> Prostaglandin H2. Prostaglandin H2 <=> Prostaglandin E2 (R02265, EC 5.3.99.3). Catalysed by microsomal prostaglandin-E synthase 2: PTGES2 (144234923).
* N-Trimethyl-2-aminoethylphosphonate <=> CMP-N-trimethyl-2-aminoethylphosphonate. CTP + N-Trimethyl-2-aminoethylphosphonate <=> Diphosphate + CMP-N-trimethyl-2-aminoethylphosphonate (R02590, EC 2.7.7.15). Catalysed by choline-phosphate cytidylyltransferase: PCYT1A, PCYT1B.
* CMP-N-trimethyl-2-aminoethylphosphonate <=> Diacylglyceryl-N-trimethyl-2-aminoethylphosphonate. CMP-N-trimethyl-2-aminoethylphosphonate + 1,2-Diacyl-sn-glycerol <=> CMP + Diacylglyceryl-N-trimethyl-2-aminoethylphosphonate (R04922, EC 2.7.8.2). Catalysed by choline/ethanolamine phosphotransferase: CEPT1.
* beta-D-Fructose 2,6-bisphosphate <=> beta-D-Fructose 6-phosphate. beta-D-Fructose 2,6-bisphosphate + H2O <=> beta-D-Fructose 6-phosphate + Orthophosphate (R02731, EC 3.1.3.46). Catalysed by 6-phosphofructo-2-kinase / fructose-2,6-biphosphatase 3: PFKFB3 (144227012); fructose-2,6-bisphosphatase: TIGAR (144227518).
* beta-D-Fructose 6-phosphate <=> alpha-D-Glucose 6-phosphate. alpha-D-Glucose 6-phosphate <=> beta-D-Fructose 6-phosphate (R02740, EC 5.3.1.9). Catalysed by glucose-6-phosphate isomerase: GPI.
* 2-Deoxy-D-ribose 1-phosphate <=> 2-Deoxy-D-ribose 5-phosphate (R02749, EC 5.4.2.7). Catalysed by phosphoglucomutase / phosphopentomutase: PGM2.
* 2-Deoxy-D-ribose 5-phosphate <=> Deoxyribose. 2-Deoxy-D-ribose 5-phosphate + ADP <=> Deoxyribose + ATP (R02750, EC 2.7.1.15). Catalysed by ribokinase: RBKS.
* (3R)-3-Hydroxyacyl-[acyl-carrier protein] <=> trans-2,3-Dehydroacyl-[acyl-carrier protein]. (3R)-3-Hydroxyacyl-[acyl-carrier protein] <=> trans-2,3-Dehydroacyl-[acyl-carrier protein] + H2O (R10208, EC 4.2.1.-). Catalysed by 3-hydroxyacyl-thioester dehydratase, animal type: HTD2.
* P1,P4-Bis(5'-xanthosyl) tetraphosphate <=> XTP. P1,P4-Bis(5'-xanthosyl) tetraphosphate + H2O <=> XTP + Xanthosine 5'-phosphate (R02805, EC 3.6.1.17). Catalysed by bis(5'-nucleosidyl)-tetraphosphatase: NUDT2.
* XTP <=> Xanthosine 5'-phosphate. XTP + H2O <=> Xanthosine 5'-phosphate + Diphosphate (R02720, EC 3.6.1.66). Catalysed by XTP/dITP diphosphohydrolase: ITPA.
* 21-Deoxycortisol <=> Cortisol. 21-Deoxycortisol + [Reduced NADPH---hemoprotein reductase] + Oxygen <=> Cortisol + [Oxidized NADPH---hemoprotein reductase] + H2O (R02838, EC 1.14.14.16). Catalysed by steroid 21-monooxygenase: CYP21A2.
* 5-Hydroxyindoleacetaldehyde <=> Serotonin. Serotonin + H2O + Oxygen <=> 5-Hydroxyindoleacetaldehyde + Ammonia + Hydrogen peroxide (R02908, EC 1.4.3.4). Catalysed by monoamine oxidase: MAOB, MAOA.
* Pantetheine <=> Pantetheine 4'-phosphate. ATP + Pantetheine <=> ADP + Pantetheine 4'-phosphate (R02971, EC 2.7.1.33). Catalysed by type II pantothenate kinase: PANK3, PANK2, PANK1.
* Pantetheine <=> Pantothenate. Pantetheine + H2O <=> Pantothenate + Cysteamine (R02973, EC 3.5.1.92). Catalysed by pantetheine hydrolase: VNN1 (144241552).
* Leukotriene B4 <=> Leukotriene A4. Leukotriene A4 + H2O <=> Leukotriene B4 (R03057, EC 3.3.2.6). Catalysed by leukotriene-A4 hydrolase: LTA4H (144238475).
* Leukotriene A4 <=> 5(S)-HPETE. 5(S)-HPETE <=> Leukotriene A4 + H2O (R03058, EC 1.13.11.34). Catalysed by arachidonate 5-lipoxygenase: ALOX5 (144216949).
* 5(S)-HPETE <=> Arachidonate. Arachidonate + Oxygen <=> 5(S)-HPETE (R01595, EC 1.13.11.34). Catalysed by arachidonate 5-lipoxygenase: ALOX5.
* N-Formyl-L-aspartate <=> L-Aspartate. N-Formyl-L-aspartate + H2O <=> Formate + L-Aspartate (R00526, EC 3.5.1.15). Catalysed by aspartoacylase: ASPA.
* 4-Trimethylammoniobutanal <=> 4-Trimethylammoniobutanoate. 4-Trimethylammoniobutanal + NAD+ + H2O <=> 4-Trimethylammoniobutanoate + NADH + H+ (R03283, EC 1.2.1.3, 1.2.1.47). Catalysed by aldehyde dehydrogenase (NAD+): ALDH3A2, ALDH16A1, ALDH2, ALDH1B1; aldehyde dehydrogenase family 9 member A1: ALDH9A1; aldehyde dehydrogenase family 7 member A1: ALDH7A1.
* D-myo-Inositol 1,3-bisphosphate <=> Inositol 1-phosphate. D-myo-Inositol 1,3-bisphosphate + H2O <=> Inositol 1-phosphate + Orthophosphate (R03330, EC 3.1.3.64). Catalysed by myotubularin: MTM1.
* Protein lysine <=> Procollagen 5-hydroxy-L-lysine. Protein lysine + 2-Oxoglutarate + Oxygen <=> Procollagen 5-hydroxy-L-lysine + Succinate + CO2 (R03376, EC 1.14.11.4). Catalysed by procollagen-lysine,2-oxoglutarate 5-dioxygenase 2: PLOD2 (144233074); lysyl hydroxylase/galactosyltransferase/glucosyltransferase: PLOD3 (144242924).
* Procollagen 5-hydroxy-L-lysine <=> 5-(D-Galactosyloxy)-L-lysine-procollagen. UDP-alpha-D-galactose + Procollagen 5-hydroxy-L-lysine <=> UDP + 5-(D-Galactosyloxy)-L-lysine-procollagen (R03380, EC 2.4.1.50). Catalysed by collagen beta-1,O-galactosyltransferase: COLGALT2 (144230893), COLGALT1 (144242196); lysyl hydroxylase/galactosyltransferase/glucosyltransferase: PLOD3.
* L-Hydroxylysine <=> 5-Phosphooxy-L-lysine. GTP + L-Hydroxylysine <=> GDP + 5-Phosphooxy-L-lysine (R03378, EC 2.7.1.81). Catalysed by hydroxylysine kinase: HYKK (144240114).
* 1-(1-Alkenyl)-sn-glycero-3-phosphoethanolamine <=> sn-Glycero-3-phosphoethanolamine. 1-(1-Alkenyl)-sn-glycero-3-phosphoethanolamine + H2O <=> Aldehyde + sn-Glycero-3-phosphoethanolamine (R03415, EC 3.3.2.2). Catalysed by alkenylglycerophosphocholine hydrolase: TMEM86B (144225734), TMEM86A (144229132).
* N6,N6,N6-Trimethyl-L-lysine <=> (3S)-3-Hydroxy-N6,N6,N6-trimethyl-L-lysine. N6,N6,N6-Trimethyl-L-lysine + 2-Oxoglutarate + Oxygen <=> (3S)-3-Hydroxy-N6,N6,N6-trimethyl-L-lysine + Succinate + CO2 (R03451, EC 1.14.11.8). Catalysed by trimethyllysine dioxygenase: TMLHE (144245423).
* 1D-myo-Inositol 3,4,5,6-tetrakisphosphate <=> 1D-myo-Inositol 1,3,4,5,6-pentakisphosphate. ATP + 1D-myo-Inositol 3,4,5,6-tetrakisphosphate <=> ADP + 1D-myo-Inositol 1,3,4,5,6-pentakisphosphate (R03479, EC 2.7.1.134). Catalysed by inositol-1,3,4-trisphosphate 5/6-kinase / inositol-tetrakisphosphate 1-kinase: ITPK1.
* Phylloquinone <=> Vitamin K1 epoxide. Phylloquinone + Oxidized dithiothreitol + H2O <=> Vitamin K1 epoxide + Dithiothreitol (R03511, EC 1.17.4.4). Catalysed by vitamin-K-epoxide reductase (warfarin-sensitive): VKORC1 (144228462), VKORC1L1 (144242848).
* Vitamin K1 epoxide <=> Phylloquinol. Gla protein + Vitamin K1 epoxide + H2O <=> Gla protein precursor + Phylloquinol + CO2 + Oxygen (R05144, EC 4.1.1.90). Catalysed by vitamin K-dependent gamma-carboxylase: GGCX (144221453).
* 2-Hydroxyglutarate <=> 2-Oxoglutarate. 2-Hydroxyglutarate + FAD <=> 2-Oxoglutarate + FADH2 (R03534, EC 1.1.99.2). Catalysed by 2-hydroxyglutarate dehydrogenase: L2HGDH (144229267).
* Carbamate <=> Carbamoyl phosphate. ATP + Carbamate <=> ADP + Carbamoyl phosphate (R01395, EC 6.3.5.5). Catalysed by carbamoyl-phosphate synthase / aspartate carbamoyltransferase / dihydroorotase: CAD.
* L-Selenocysteine <=> L-Alanine + Hydrogen selenide. L-Selenocysteine + Reduced acceptor <=> Hydrogen selenide + L-Alanine + Acceptor (R03599, EC 4.4.1.16). Catalysed by selenocysteine lyase: SCLY (144226862).
* Hydrogen selenide <=> Selenophosphoric acid. ATP + Hydrogen selenide + H2O <=> AMP + Selenophosphoric acid + Orthophosphate (R03595, EC 2.7.9.3). Catalysed by selenide, water dikinase: SEPHS1 (144226976), SEPHS2 (144228532).
* Selenophosphoric acid <=> L-Selenocysteinyl-tRNA(Sec). O-Phosphoseryl-tRNA(Sec) + Selenophosphoric acid + H2O <=> L-Selenocysteinyl-tRNA(Sec) + 2 Orthophosphate (R08224, EC 2.9.1.2). Catalysed by O-phospho-L-seryl-tRNASec:L-selenocysteinyl-tRNA synthase: SEPSECS (144241927).
* (9Z,11E)-(13S)-13-Hydroperoxyoctadeca-9,11-dienoic acid <=> Linoleate. Linoleate + Oxygen <=> (9Z,11E)-(13S)-13-Hydroperoxyoctadeca-9,11-dienoic acid (R03626, EC 1.13.11.33). Catalysed by arachidonate 15-lipoxygenase: ALOX15 (144217259).
* Linoleate <=> Phosphatidylcholine. Phosphatidylcholine + H2O <=> 1-Acyl-sn-glycero-3-phosphocholine + Linoleate (R07064, EC 3.1.1.4). Catalysed by secretory phospholipase A2: PLA2G3, PLA2G1B, 144239319, PLA2G2F, 144241106, PLA2G2C, 144241314, 144241317, PLA2G12A, PLA2G12B; phospholipase B1, membrane-associated: PLB1; cytosolic phospholipase A2: PLA2G4A, PLA2G4F, PLA2G4E, PLA2G4D, PLA2G4B; calcium-independent phospholipase A2: PLA2G6.
* Glutaminyl-tRNA <=> L-Glutamine. ATP + L-Glutamine + tRNA(Gln) <=> AMP + Diphosphate + Glutaminyl-tRNA (R03652, EC 6.1.1.18). Catalysed by glutaminyl-tRNA synthetase: QARS1 (144242281).
* L-Dopachrome <=> 5,6-Dihydroxyindole-2-carboxylate (R03673, EC 5.3.3.12). Catalysed by dopachrome tautomerase: DCT (144244766).
* 5,6-Dihydroxyindole-2-carboxylate <=> 5,6-Indolequinone-2-carboxylic acid. 2 5,6-Dihydroxyindole-2-carboxylate + Oxygen <=> 2 5,6-Indolequinone-2-carboxylic acid + 2 H2O (R08965, EC 1.14.18.-). Catalysed by tyrosinase-related protein 1: TYRP1 (144218410).
* 5,6-Dihydroxyindole <=> Indole-5,6-quinone. 2 5,6-Dihydroxyindole + Oxygen <=> 2 Indole-5,6-quinone + 2 H2O (R04884, EC 1.14.18.1). Catalysed by tyrosinase: TYR.
* Aminoacetone <=> Methylglyoxal. Aminoacetone + H2O + Oxygen <=> Methylglyoxal + Ammonia + Hydrogen peroxide (R02529, EC 1.4.3.4). Catalysed by monoamine oxidase: MAOB, MAOA.
* Linoleoyl-CoA <=> gamma-Linolenoyl-CoA. Linoleoyl-CoA + 2 Ferrocytochrome b5 + Oxygen + 2 H+ <=> gamma-Linolenoyl-CoA + 2 Ferricytochrome b5 + 2 H2O (R03814, EC 1.14.19.3). Catalysed by acyl-CoA 6-desaturase (Delta-6 desaturase): FADS2 (144218794).
* Phylloquinone <=> Phylloquinol. Phylloquinone + NADH + H+ <=> Phylloquinol + NAD+ (R03816, EC 1.6.5.2). Catalysed by NAD(P)H dehydrogenase (quinone): NQO1.
* Tryparedoxin <=> Tryparedoxin disulfide. 2'-Deoxyribonucleoside diphosphate + Tryparedoxin disulfide + H2O <=> Ribonucleoside diphosphate + Tryparedoxin (R08363, EC 1.17.4.1). Catalysed by ribonucleoside-diphosphate reductase subunit M1: RRM1; ribonucleoside-diphosphate reductase subunit M2: RRM2B, RRM2.
* Protein lysine <=> Protein N6-methyl-L-lysine. Protein lysine + S-Adenosyl-L-methionine <=> Protein N6-methyl-L-lysine + S-Adenosyl-L-homocysteine (R03875, EC 2.1.1.354, 2.1.1.355, 2.1.1.356, 2.1.1.357, 2.1.1.359, 2.1.1.360, 2.1.1.361, 2.1.1.364, 2.1.1.367). Catalysed by [histone H3]-lysine9 N-methyltransferase (ecotropic virus integration site 1 protein): MECOM (144231225); [histone H3]-lysine4 N-trimethyltransferase ASH1L: ASH1L (144231571); [histone H3]-lysine4 N-trimethyltransferase MLL1: KMT2A (144242833); [histone H3]-lysine4 N-trimethyltransferase MLL3: KMT2C (144229234); [histone H3]-lysine4 N-trimethyltransferase MLL5: KMT2E (144217378); [histone H3]-lysine4 N-trimethyltransferase SETD1: SETD1B (144218122), SETD1A (144228509); [histone H3]-lysine36 N-trimethyltransferase: SETD2 (144242395); [histone H3]-lysine36 N-dimethyltransferase NSD2: NSD2 (144220375); [histone H3]-lysine4/36 N-trimethyltransferase SMYD: SMYD2 (144230862), SMYD1 (144233683), SMYD3 (144244551); [histone H3]-lysine79 N-trimethyltransferase: DOT1L (144228721); [histone H4]-lysine20 N-methyltransferase SETD8: KMT5A (144218113); [histone H3]-lysine27 N-trimethyltransferase EZH2: EZH2 (144242944); [histone H3]-lysine4 N-methyltransferase: SETD7 (144224859); [histone H3]-lysine9 N-trimethyltransferase PRDM2: PRDM2 (144241183); [histone H3]-lysine36 N-dimethyltransferase SETMAR: 144231285; [histone H3]-lysine4 N-trimethyltransferase MLL4: KMT2B (144239592); [histone H3]-lysine36 N-dimethyltransferase NSD1: NSD1 (144225949); [histone H3]-lysine27 N-trimethyltransferase EZH1: EZH1 (144244050); [histone H4]-lysine20 N-methyltransferase PRDM6: PRDM6 (144222494); [histone H3]-lysine9 N-methyltransferase: PRDM16 (144231498).
* Protein N6-methyl-L-lysine <=> Protein N6,N6-dimethyl-L-lysine. S-Adenosyl-L-methionine + Protein N6-methyl-L-lysine <=> S-Adenosyl-L-homocysteine + Protein N6,N6-dimethyl-L-lysine (R04866, EC 2.1.1.354, 2.1.1.355, 2.1.1.356, 2.1.1.357, 2.1.1.359, 2.1.1.360). Catalysed by [histone H3]-lysine4 N-trimethyltransferase ASH1L: ASH1L; [histone H3]-lysine4 N-trimethyltransferase MLL1: KMT2A; [histone H3]-lysine4 N-trimethyltransferase MLL3: KMT2C; [histone H3]-lysine4 N-trimethyltransferase MLL5: KMT2E; [histone H3]-lysine4 N-trimethyltransferase SETD1: SETD1B, SETD1A; [histone H3]-lysine36 N-trimethyltransferase: SETD2; [histone H3]-lysine36 N-dimethyltransferase NSD2: NSD2; [histone H3]-lysine4/36 N-trimethyltransferase SMYD: SMYD2, SMYD1, SMYD3; [histone H3]-lysine79 N-trimethyltransferase: DOT1L; [histone H3]-lysine27 N-trimethyltransferase EZH2: EZH2; [histone H3]-lysine9 N-trimethyltransferase PRDM2: PRDM2; [histone H3]-lysine36 N-dimethyltransferase SETMAR: 144231285; [histone H3]-lysine4 N-trimethyltransferase MLL4: KMT2B; [histone H3]-lysine36 N-dimethyltransferase NSD1: NSD1; [histone H3]-lysine27 N-trimethyltransferase EZH1: EZH1.
